Two-component system - Rahnella aquatilis HX2
KEGG pathway raa02020
Organism: Rahnella aquatilis HX2 (Prokaryotes > Bacteria > Enterobacteria > Rahnella)
Projected from a reference pathway through KEGG orthologs, so not all of it need apply to this organism.
Class: Environmental Information Processing > Signal transduction

Two-component signal transduction systems enable bacteria to sense, respond, and adapt to changes in their environment or in their intracellular state. Each two-component system consists of a sensor protein-histidine kinase (HK) and a response regulator (RR). In the prototypical two-component pathway, the sensor HK phosphorylates its own conserved His residue in response to a signal(s) in the environment. Subsequently, the phosphoryl group of HK is transferred onto a specific Asp residue on the RR. The activated RR can then effect changes in cellular physiology, often by regulating gene expression. Two-component pathways thus often enable cells to sense and respond to stimuli by inducing changes in transcription.

## Interactions and regulation (reference wiring, genes placed by orthology)
- Key: -> activation, -| inhibition, => induced expression, =| repressed expression, --- binding, -+- dissociation, ..> indirect effect, -/- lost interaction, ... state change.
- Orthophosphate is linked to phoR (relation type not given)
- phoR -> Q7S_17095 [phoB] (phosphorylation)
- Q7S_17095 [phoB] => Q7S_09955 [ALP]
- Nitrate/Nitrite is linked to Q7S_10670 [narX] (relation type not given)
- Q7S_10670 [narX] -> Q7S_10665 [narL] (phosphorylation)
- Q7S_10665 [narL] =| Q7S_02060 [frdA]; Q7S_02055 [frdB]; Q7S_02050 [frdC]; Q7S_02045 [frdD]
- Q7S_10665 [narL] => Q7S_12365 [narG]; Q7S_12360 [narH]; Q7S_12355 [narJ]; Q7S_12350 [narI]; Q7S_00210 [fdnG]
- Magnesium cation is linked to Q7S_14775 [phoQ] (relation type not given)
- Q7S_14775 [phoQ] -> Q7S_14770 [phoP] (phosphorylation)
- Q7S_14770 [phoP] => Q7S_22866 [phoN]/Q7S_02715 [phoN]
- Polymyxin B is linked to Q7S_14775 [phoQ] (relation type not given)
- Potassium cation is linked to envZ (relation type not given)
- envZ -> ompR (phosphorylation)
- ompR => Q7S_12745 [ompC]/Q7S_06250 [ompC]; Q7S_07390 [ompF]
- Q7S_10630 [rstB] -> Q7S_10635 [rstA] (phosphorylation)
- cpxA -> Q7S_21980 [cpxR] (phosphorylation)
- Q7S_21980 [cpxR] => Q7S_18355 [degP]; Q7S_19975 [mzrA]
- Q7S_19975 [mzrA] -> envZ
- D-Glucose is linked to the complex of Q7S_06210 [rcsC] + rcsF (relation type not given)
- the complex of Q7S_06210 [rcsC] + rcsF -> Q7S_06220 [rcsD] (phosphorylation)
- Q7S_06220 [rcsD] -> the complex of rcsA + Q7S_06215 [rcsB] (phosphorylation)
- Q7S_23541 [sdiA] -> Q7S_15160 [uvrY]
- Q7S_03210 [csrA] => Q7S_03020 [barA]
- Q7S_03020 [barA] -> Q7S_15160 [uvrY] (phosphorylation)
- Fe3+ is linked to Q7S_02360 [basS] (relation type not given)
- Q7S_02360 [basS] -> Q7S_02365 [basR] (phosphorylation)
- Q7S_02365 [basR] => Q7S_14240 [arnB]
- Copper is linked to Q7S_06660 [cusS] (relation type not given)
- Q7S_06660 [cusS] -> Q7S_06655 [cusR] (phosphorylation)
- Q7S_06655 [cusR] => Q7S_09910 [cusF]; Q7S_09900 [cusB]; Q7S_09895 [cusA]
- Q7S_05175 [baeS] -> Q7S_05170 [baeR] (phosphorylation)
- Q7S_05170 [baeR] => Q7S_05180 [mdtD]; Q7S_16400 [acrD]
- Q7S_05170 [baeR] =| Q7S_03735 [mdtA]; Q7S_03740 [mdtB]; Q7S_03745 [mdtC]
- L-Noradrenaline/L-Adrenaline -> Q7S_18455 [qseC]
- Q7S_18455 [qseC] -> Q7S_18460 [qseB] (phosphorylation)
- Q7S_18460 [qseB] => Q7S_12500 [fliC]; fliA; Q7S_08660 [motA]; Q7S_08650 [flhD]; Q7S_08655 [flhC]
- Potassium cation -> Q7S_15990 [kdpD]
- Q7S_15990 [kdpD] -> Q7S_15995 [kdpE] (phosphorylation)
- Q7S_15995 [kdpE] => Q7S_15975 [kdpA]; Q7S_15980 [kdpB]; Q7S_15985 [kdpC]
- Ubiquinone/Menaquinone/2-Demethylmenaquinone -| Q7S_20115 [arcB]
- Q7S_20115 [arcB] -> Q7S_19355 [arcA] (phosphorylation)
- Q7S_04055 [glnD] -> Q7S_04885 [glnB]
- Q7S_04885 [glnB] -> glnL
- glnL -> glnG (phosphorylation)
- glnG => glnA
- Nitrogen is linked to glnL (relation type not given)
- L-Noradrenaline/L-Adrenaline is linked to Q7S_18455 [qseC] (relation type not given)
- Q7S_18455 [qseC] -> Q7S_04870 [glrK] (indirect effect)
- Q7S_04870 [glrK] -> the complex of Q7S_04880 [glrR] + Q7S_20240 [rpoN] (phosphorylation)
- the complex of Q7S_08670 [cheA] + Q7S_23326 [aer] group (Q7S_23326 [aer], Q7S_08960 [tsr], Q7S_07590 [tsr], Q7S_02285 [tsr], Q7S_00195 [tar], Q7S_13620 [tar], Q7S_15665 [tar], Q7S_09815 [trg], Q7S_23331 [trg], Q7S_08965 [tap], Q7S_02185 [mcp], Q7S_24891 [mcp], Q7S_16025 [mcp], Q7S_20535 [mcp], Q7S_04670 [mcp], Q7S_22515 [mcp], Q7S_14450 [mcp], Q7S_06520 [mcp], Q7S_18035 [mcp]) + Q7S_08675 [cheW] -> Q7S_08980 [cheY]; Q7S_08975 [cheB]; Q7S_09145 [cheV] (phosphorylation)
- Q7S_08975 [cheB] -| Q7S_23326 [aer] group (demethylation)
- Q7S_08970 [cheR] -> Q7S_23326 [aer] group (methylation)
- Citrate is linked to Q7S_03530 [dpiB]/Q7S_07760 [dpiB] (relation type not given)
- Q7S_03530 [dpiB]/Q7S_07760 [dpiB] -> Q7S_03525 [dpiA]/Q7S_07765 [dpiA] (phosphorylation)
- Q7S_03525 [dpiA]/Q7S_07765 [dpiA] => Q7S_07745 [citC]; Q7S_07740 [citD]; Q7S_07735 [citE]; Q7S_07730 [citF]; Q7S_07725 [citX]; Q7S_07720 [citG]
- Fumarate is linked to Q7S_25371 [dcuS] (relation type not given)
- Q7S_25371 [dcuS] -> Q7S_25366 [dcuR] (phosphorylation)
- Q7S_09025 [flgM] -| fliA

## Genes
- phoR (Q7S_17090): phosphate regulon sensor protein [K07636; EC 2.7.13.3]
- Q7S_17095: winged helix family two component transcriptional regulator PhoB [K07657]
- Q7S_09955: alkaline phosphatase [K01077; EC 3.1.3.1]
- Q7S_22460: phosphate ABC transporter periplasmic substrate-binding protein PstS [K02040]
- Q7S_14775: sensor protein PhoQ [K07637; EC 2.7.13.3]
- Q7S_14770: DNA-binding transcriptional regulator PhoP [K07660]
- Q7S_22866: acid phosphatase [K09474; EC 3.1.3.2]
- Q7S_02715: acid phosphatase [K09474; EC 3.1.3.2]
- envZ (Q7S_01260): osmolarity sensor protein [K07638; EC 2.7.13.3]
- ompR (Q7S_01255): osmolarity response regulator [K07659]
- Q7S_12745: porin [K09475]
- Q7S_06250: outer membrane porin protein C [K09475]
- Q7S_07390: porin [K09476]
- cpxA (Q7S_21985): two-component sensor protein [K07640; EC 2.7.13.3]
- Q7S_21980: DNA-binding transcriptional regulator CpxR [K07662]
- Q7S_19975: EnvZ/OmpR regulon moderator [K25864]
- Q7S_10630: sensor protein RstB [K07639; EC 2.7.13.3]
- Q7S_10635: DNA-binding transcriptional regulator RstA [K07661]
- Q7S_18355: serine endoprotease [K04771; EC 3.4.21.107]
- Q7S_05175: signal transduction histidine-protein kinase BaeS [K07642; EC 2.7.13.3]
- Q7S_05170: DNA-binding transcriptional regulator BaeR [K07664]
- Q7S_03735: RND family efflux transporter MFP subunit [K07799]
- Q7S_03740: acriflavin resistance protein [K07788]
- Q7S_03745: acriflavin resistance protein [K07789]
- Q7S_05180: putative transporter [K18326]
- Q7S_16400: aminoglycoside/multidrug efflux system [K18324]
- Q7S_02360: sensor protein BasS/PmrB [K07643; EC 2.7.13.3]
- Q7S_02365: DNA-binding transcriptional regulator BasR [K07771]
- Q7S_14240: UDP-4-amino-4-deoxy-L-arabinose--oxoglutarate aminotransferase [K07806; EC 2.6.1.87]
- Q7S_06660: heavy metal sensor signal transduction histidine kinase [K07644; EC 2.7.13.3]
- Q7S_06655: two component heavy metal response transcriptional regulator, winged helix family protein [K07665]
- Q7S_09910: hypothetical protein [K07810]
- Q7S_09900: RND family efflux transporter MFP subunit [K07798]
- Q7S_09895: CzcA family heavy metal efflux pump [K07787]
- Q7S_18455: sensor protein QseC [K07645; EC 2.7.13.3]
- Q7S_18460: transcriptional regulator [K07666]
- Q7S_08650: transcriptional activator FlhD [K02403]
- Q7S_08655: transcriptional activator FlhC [K02402]
- Q7S_12500: flagellin domain-containing protein [K02406]
- fliA (Q7S_12495): flagellar biosynthesis sigma factor [K02405]
- Q7S_08660: flagellar motor protein MotA [K02556]
- Q7S_15990: sensor protein KdpD [K07646; EC 2.7.13.3]
- Q7S_15995: DNA-binding transcriptional activator KdpE [K07667]
- Q7S_15975: potassium-transporting ATPase subunit A [K01546]
- Q7S_15980: potassium-transporting ATPase subunit B [K01547; EC 7.2.2.6]
- Q7S_15985: potassium-transporting ATPase subunit C [K01548]
- Q7S_20115: aerobic respiration control sensor protein ArcB [K07648; EC 2.7.13.3]
- Q7S_19355: two-component response regulator [K07773]
- Q7S_07855: levansucrase [K00692; EC 2.4.1.10]
- dnaA (Q7S_00005): chromosomal replication initiation protein [K02313]
- Q7S_23946: AMP-dependent synthetase and ligase [K03367; EC 6.1.1.13]
- Q7S_23951: AMP-dependent synthetase and ligase [K03367; EC 6.1.1.13]
- Q7S_13335: D-alanyl-D-alanine dipeptidase [K08641; EC 3.4.13.22]
- Q7S_03725: peptidase M15B and M15C DD-carboxypeptidase VanY/endolysin [K07260; EC 3.4.17.14]
- Q7S_02730: outer membrane receptor FepA [K19611]
- Q7S_03530: signal transduction histidine kinase regulating citrate/malate metabolism [K07700; EC 2.7.13.3]
- Q7S_07760: signal transduction histidine kinase regulating citrate/malate metabolism [K07700; EC 2.7.13.3]
- Q7S_03525: response regulator receiver and unknown domain-containing protein [K07702]
- Q7S_07765: response regulator receiver and unknown domain-containing protein [K07702]
- Q7S_07745: citrate lyase ligase [K01910; EC 6.2.1.22]
- Q7S_07740: citrate lyase subunit gamma [K01646]
- Q7S_07735: citrate lyase, beta subunit [K01644; EC 4.1.3.34]
- Q7S_07730: citrate lyase, subunit alpha [K01643; EC 2.8.3.10]
- Q7S_07725: holo-ACP synthase CitX [K05964; EC 2.7.7.61]
- Q7S_07720: triphosphoribosyl-dephospho-CoA synthase CitG [K05966; EC 2.4.2.52]
- Q7S_25371: sensory histidine kinase DcuS [K07701; EC 2.7.13.3]
- Q7S_25366: DNA-binding transcriptional activator DcuR [K07703]
- Q7S_06860: malate dehydrogenase [K00027; EC 1.1.1.38]
- Q7S_25331: malate dehydrogenase [K00027; EC 1.1.1.38]
- Q7S_10670: nitrate/nitrite sensor protein NarX [K07673; EC 2.7.13.3]
- Q7S_10665: transcriptional regulator NarL [K07684]
- Q7S_12365: nitrate reductase subunit alpha [K00370; EC 1.7.5.1, 1.7.99.-]
- Q7S_12360: nitrate reductase, subunit beta [K00371; EC 1.7.5.1, 1.7.99.-]
- Q7S_12350: respiratory nitrate reductase subunit gamma [K00374; EC 1.7.5.1, 1.7.99.-]
- Q7S_12355: nitrate reductase molybdenum cofactor assembly chaperone [K00373]
- Q7S_00210: formate dehydrogenase subunit alpha [K08348; EC 1.17.5.3]
- Q7S_02060: fumarate reductase flavoprotein subunit [K00244; EC 1.3.5.1]
- Q7S_02055: fumarate reductase iron-sulfur subunit [K00245; EC 1.3.5.1]
- Q7S_02050: fumarate reductase subunit C [K00246]
- Q7S_02045: fumarate reductase subunit D [K00247]
- rcsF (Q7S_04205): outer membrane lipoprotein [K06080]
- Q7S_06210: hybrid sensory kinase in two-component regulatory system with RcsB and YojN [K07677; EC 2.7.13.3]
- Q7S_06220: phosphotransfer intermediate protein in two-component regulatory system with RcsBC [K07676; EC 2.7.13.3]
- rcsA (Q7S_09820): colanic acid capsular biosynthesis activation protein A [K07781]
- rcsA (Q7S_19395): colanic acid capsular biosynthesis activation protein A [K07781]
- Q7S_06215: transcriptional regulator RcsB [K07687]
- Q7S_03020: hybrid sensory histidine kinase BarA [K07678; EC 2.7.13.3]
- Q7S_15160: response regulator [K07689]
- Q7S_23541: LuxR family transcriptional regulator [K07782]
- Q7S_03210: carbon storage regulator [K03563]
- Q7S_18290: Spore coat protein U [K27078]
- Q7S_18295: Spore coat protein U [K27078]
- Q7S_18315: Spore coat protein U [K27078]
- Q7S_18300: Spore coat protein U [K27078]
- Q7S_18305: fimbrial chaperone [K07346]
- Q7S_17765: putative fimbrial outer membrane usher protein [K07347]
- Q7S_01240: fimbrial biogenesis outer membrane usher protein [K07347]
- Q7S_18310: fimbrial biogenesis outer membrane usher protein [K07347]
- Q7S_19715: fimbrial biogenesis outer membrane usher protein [K07347]
- Q7S_04055: PII uridylyl-transferase [K00990; EC 2.7.7.59]
- Q7S_04885: nitrogen regulatory protein P-II 1 [K04751]
- glnL (Q7S_22270): nitrogen regulation protein NR(II) [K07708; EC 2.7.13.3]
- glnG (Q7S_22275): nitrogen regulation protein NR(I) [K07712]
- glnA (Q7S_22265): glutamine synthetase [K01915; EC 6.3.1.2]
- Q7S_25886: Fis Family transcriptional regulator NifA [K02584]
- Q7S_00540: C4-dicarboxylate transporter DctA [K11103]
- Q7S_20240: RNA polymerase factor sigma-54 [K03092]
- Q7S_04870: integral membrane sensor signal transduction histidine kinase [K07711; EC 2.7.13.3]
- Q7S_04880: response regulator GlrR [K07715]
- Q7S_08970: chemotaxis methyltransferase CheR [K00575; EC 2.1.1.80]
- Q7S_02185: methyl-accepting chemotaxis sensory transducer [K03406]
- Q7S_24891: methyl-accepting chemotaxis sensory transducer [K03406]
- Q7S_16025: methyl-accepting chemotaxis sensory transducer [K03406]
- Q7S_20535: methyl-accepting chemotaxis sensory transducer [K03406]
- Q7S_04670: methyl-accepting chemotaxis sensory transducer with Cache sensor [K03406]
- Q7S_22515: methyl-accepting chemotaxis sensory transducer [K03406]
- Q7S_14450: methyl-accepting chemotaxis sensory transducer [K03406]
- Q7S_06520: methyl-accepting chemotaxis sensory transducer with Pas/Pac sensor [K03406]
- Q7S_18035: methyl-accepting chemotaxis sensory transducer [K03406]
- Q7S_08960: methyl-accepting chemotaxis sensory transducer [K05874]
- Q7S_07590: methyl-accepting chemotaxis sensory transducer [K05874]
- Q7S_02285: methyl-accepting chemotaxis sensory transducer [K05874]
- Q7S_00195: methyl-accepting chemotaxis sensory transducer [K05875]
- Q7S_13620: methyl-accepting chemotaxis sensory transducer [K05875]
- Q7S_15665: methyl-accepting chemotaxis sensory transducer [K05875]
- Q7S_09815: methyl-accepting chemotaxis sensory transducer [K05876]
- Q7S_23331: methyl-accepting chemotaxis sensory transducer [K05876]
- Q7S_08965: methyl-accepting chemotaxis sensory transducer [K05877]
- Q7S_23326: methyl-accepting chemotaxis sensory transducer with Pas/Pac sensor [K03776]
- Q7S_08675: purine-binding chemotaxis protein [K03408]
- Q7S_08670: chemotaxis protein CheA [K03407; EC 2.7.13.3]
- Q7S_08980: chemotaxis regulatory protein CheY [K03413]
- Q7S_08975: chemotaxis-specific methylesterase [K03412; EC 3.1.1.61, 3.5.1.44]
- Q7S_09145: response regulator receiver modulated CheW protein [K03415]
- Q7S_16140: ABC transporter [K10004; EC 7.4.2.1]
- Q7S_16135: glutamate/aspartate transport system permease GltK [K10002]
- Q7S_16130: polar amino acid ABC transporter inner membrane subunit [K10003]
- Q7S_16125: glutamate and aspartate transporter subunit [K10001]
- Q7S_01425: DNA-binding transcriptional dual regulator Crp [K10914]
- Q7S_02635: enoyl-CoA hydratase [K13816]
- Q7S_17905: glutaminase [K01425; EC 3.5.1.2]
- Q7S_15860: cytochrome d terminal oxidase subunit 1 [K00425; EC 7.1.1.7]
- Q7S_23491: cytochrome bd ubiquinol oxidase subunit I [K00425; EC 7.1.1.7]
- Q7S_23561: cytochrome bd ubiquinol oxidase subunit I [K00425; EC 7.1.1.7]
- Q7S_15855: cytochrome D ubiquinol oxidase subunit II [K00426; EC 7.1.1.7]
- Q7S_23496: cytochrome d ubiquinol oxidase, subunit II [K00426; EC 7.1.1.7]
- Q7S_23566: cytochrome d ubiquinol oxidase, subunit II [K00426; EC 7.1.1.7]
- Q7S_15850: cyd operon protein YbgT [K00424; EC 7.1.1.7]
- tolC (Q7S_02875): outer membrane channel protein [K12340]
- Q7S_17980: polysaccharide export protein Wza [K01991]
- Q7S_18115: polysaccharide export protein Wza [K01991]
- Q7S_18110: protein tyrosine phosphatase [K25307; EC 3.1.3.48]
- Q7S_17975: protein tyrosine phosphatase [K25307; EC 3.1.3.48]
- Q7S_18105: capsular exopolysaccharide family protein [K16692; EC 2.7.10.3]
- Q7S_17970: tyrosine kinase [K16692; EC 2.7.10.3]
- Q7S_21655: UDP-N-acetylglucosamine 2-epimerase [K01791; EC 5.1.3.14]
- wecC (Q7S_21650): UDP-N-acetyl-D-mannosamine dehydrogenase [K02472; EC 1.1.1.336]
- Q7S_15660: pectinesterase [K01051; EC 3.1.1.11]
- Q7S_09025: anti-sigma28 factor FlgM [K02398]
